One subsystem of 1217648.3 (emmamglass/ProbioticsAndWomensHealth), a genome-scale metabolic model of Acinetobacter beijerinckii CIP 110307: 14 reactions and 17 genes.
The model file names no subsystems; reactions are grouped by the subsystem or pathway that their identifiers have in BiGG, VMH, KEGG or MetaCyc, so a group may be only a fragment of its pathway.
Gene identifiers with a prefix, such as ads:FPL17_17960, appear to be sequence matches in KEGG and can belong to other species.

1. D-glucose:ubiquinone oxidoreductase, EC 1.1.5.2
   Q + ALPHA-D-GLUCOSE ⇌ Gluconolactone + QH2  (cytosol)
   Genes: ads:FPL17_17960 or hma:pNG7073

2. glyceraldehyde ferredoxin oxidoreductase, EC 1.2.7.5
   D-Glyceraldehyde + Oxidizedferredoxin + H2O ⇌ Glycerate + Reducedferredoxin + 3 H+  (cytosol)
   Genes: dalk:DSCA_07670

3. Phosphoglucomutase, EC 5.4.2.2, 5.4.2.7
   Ribose 1-phosphate ⇌ alpha-D-Ribose 5-phosphate  (cytosol)
   Genes: ads:FPL17_09820 or stur:STURON_00823

4. Transketolase, EC 2.2.1.1
   D-Xylulose5-phosphate + alpha-D-Ribose 5-phosphate ⇌ Glyceraldehyde3-phosphate + Sedoheptulose7-phosphate  (cytosol)
   Genes: ajn:BVL33_08855

5. Transaldolase, EC 2.2.1.2
   Sedoheptulose7-phosphate + Glyceraldehyde3-phosphate ⇌ D-Erythrose4-phosphate + D-fructose-6-phosphate  (cytosol)
   Genes: ads:FPL17_07515

6. D-Fructose 6-phosphate:D-glyceraldehyde-3-phosphate glycolaldehyde transferase, EC 2.2.1.1
   D-Xylulose5-phosphate + D-Erythrose4-phosphate ⇌ Glyceraldehyde3-phosphate + 6-O-phosphonato-beta-D-fructofuranose  (cytosol)
   Genes: ajn:BVL33_08855

7. D-Gluconate:Nadp+ 2-Oxidoreductase, EC 1.1.1.215
   GLCN + NADP ⇌ 2-Dehydro-D-gluconate + NADPH + H+  (cytosol)
   Genes: ads:FPL17_01735

8. Ribokinase, EC 2.7.1.15
   D-Ribose + ATP ⇌ ADP + H+ + ribose-5-phosphate  (cytosol)
   Genes: sod:Sant_2358

9. 5-phosphoribose isomerase, EC 5.3.1.6
   ribose-5-phosphate ⇌ D-Ribulose5-phosphate  (cytosol)
   Genes: hor:Hore_17930 or ads:FPL17_04565

10. Phosphogluconate Dehydrogenase (Decarboxylating), EC 1.1.1.351, 1.1.1.44
   6-Phospho-D-gluconate + NADP ⇌ NADPH + CO2 + D-Ribulose5-phosphate  (cytosol)
   Genes: mkr:MKOR_00050 or snu:SPNA45_01674

11. Erythrose-4-Phosphate Epimerase, EC 5.1.3.1
   D-Ribulose5-phosphate ⇌ D-Xylulose5-phosphate  (cytosol)
   Genes: ads:FPL17_10865

12. 5-phosphoribose pyrophosphorylase, EC 2.7.6.1
   ATP + ribose-5-phosphate ⇌ AMP + H+ + PRPP  (cytosol)
   Genes: ajn:BVL33_05810 or ajn:BVL33_05120

13. Deoxyribokinase, EC 2.7.1.15
   deoxyribose-5-phosphate + ADP + H+ ⇌ Thyminose + ATP  (cytosol)
   Genes: sod:Sant_2358

14. 6-Phosphogluconolactonase, EC 3.1.1.31
   6-phospho-D-glucono-1-5-lactone + H2O ⇌ H+ + 6-Phospho-D-gluconate  (cytosol)
   Genes: scc:Spico_0154

Subsystem: Pentose phosphate pathway